One subsystem of Rhodosporidium toruloides-GEM_v1.3.0 (ranaabarghout/kinGEMs), a genome-scale metabolic model of Rhodotorula toruloides NP11: 391 reactions and 240 genes (part 3 of 3).
The model file names no subsystems; reactions are grouped by the subsystem or pathway that their identifiers have in BiGG, VMH, KEGG or MetaCyc, so a group may be only a fragment of its pathway.

- H+ + L-gamma-glutamyl phosphate + NADPH → L-glutamic 5-semialdehyde + NADP(+) + phosphate in the cytoplasm. glutamate-5-semialdehyde dehydrogenase (EC 1.2.1.41), encoded by RHTO_05993. Included by getModelFromHomology
- glycogen + phosphate → D-glucose 1-phosphate in the cytoplasm. glycogen phosphorylase (EC 2.4.1.1), encoded by RHTO_01053. Included by getModelFromHomology
- GTP + 3 H2O → 2,5-diamino-4-hydroxy-6-(5-phosphoribosylamino)pyrimidine + diphosphate + formate + 2 H+ in the cytoplasm. GTP cyclohydrolase II (EC 3.5.4.25), encoded by RHTO_04953. Included by getModelFromHomology
- ATP + D-fructose → ADP + D-fructose 6-phosphate + H+ in the cytoplasm. hexokinase (D-fructose:ATP) (EC 2.7.1.1), encoded by RHTO_06072 or RHTO_06870. Included by getModelFromHomology
- ATP + D-mannose → ADP + D-mannose 6-phosphate + H+ in the cytoplasm. hexokinase (D-mannose:ATP) (EC 2.7.1.1), encoded by RHTO_06072 or RHTO_06870. Included by getModelFromHomology
- D-mannose 6-phosphate → D-fructose 6-phosphate in the cytoplasm. mannose-6-phosphate isomerase (EC 5.3.1.8), encoded by RHTO_04622. Included by getModelFromHomology
- isocitrate + NADP(+) → 2-oxoglutarate + CO2 + NADPH in the peroxisome. isocitrate dehydrogenase (NADP+), peroxisomal (EC 1.1.1.42), encoded by RHTO_04315. Included by getModelFromHomology
- 2-oxoglutarate + L-aspartate → L-glutamate + oxaloacetate in the peroxisome. aspartate transaminase (EC 2.6.1.1), encoded by RHTO_00425. Included by getModelFromHomology
- 3-(4-hydroxyphenyl)pyruvate + L-glutamate → 2-oxoglutarate + L-tyrosine in the peroxisome. tyrosine transaminase (EC 2.6.1.1), encoded by RHTO_00425. Included by getModelFromHomology
- 2-oxoglutarate + erythro-4-hydroxy-L-glutamic acid → 4-hydroxy-2-oxoglutarate + L-glutamate in the peroxisome. L-erythro-4-hydroxyglutamate:2-oxoglutarate aminotransferase (EC 2.6.1.1), encoded by RHTO_00425. Included by getModelFromHomology
- ATP + CoA + itaconate → ADP + itaconyl-CoA + phosphate in the mitochondrion. itaconate-CoA ligase (ADP-forming) (EC 6.2.1.5), encoded by RHTO_05264 and RHTO_01205. Included by getModelFromHomology
- L-allothreonine → acetaldehyde + L-glycine in the cytoplasm. L-allo-threonine aldolase (EC 4.1.2.48), encoded by RHTO_04175 or RHTO_05159. Included by getModelFromHomology
- 1-pyrroline-3-hydroxy-5-carboxylic acid + 2 H+ + NADPH → L-proline + NADP(+) in the cytoplasm. L-hydroxyproline reductase (NADP) (EC 1.5.1.2), encoded by RHTO_04419. Included by getModelFromHomology
- L-serine → ammonium + pyruvate in the cytoplasm. L-serine deaminase (EC 4.3.1.17, 4.3.1.19), encoded by RHTO_04169. Included by getModelFromHomology
- L-threonine → 2-oxobutanoate + ammonium in the mitochondrion. L-threonine deaminase (EC 4.3.1.19), encoded by RHTO_06004. Included by getModelFromHomology
- 2-oxobutanoate + H+ + pyruvate → (S)-2-acetyl-2-hydroxybutanoate + CO2 in the mitochondrion. 2-aceto-2-hydroxybutanoate synthase (EC 2.2.1.6), encoded by (RHTO_03988 and RHTO_03298) or RHTO_03298. Included by getModelFromHomology
- (S)-2-acetyl-2-hydroxybutanoate + H+ + NADPH → (2R,3R)-2,3-dihydroxy-3-methylpentanoate + NADP(+) in the mitochondrion. ketol-acid reductoisomerase (2-aceto-2-hydroxybutanoate) (EC 1.1.1.86), encoded by RHTO_04566. Included by getModelFromHomology
- (2R,3R)-2,3-dihydroxy-3-methylpentanoate → (S)-3-methyl-2-oxopentanoate + H2O in the mitochondrion. dihydroxy-acid dehydratase (2,3-dihydroxy-3-methylpentanoate) (EC 4.2.1.9), encoded by RHTO_06694 or RHTO_08062. Included by getModelFromHomology
- (S)-2,3-epoxysqualene → lanosterol in the cytoplasm. lanosterol synthase (EC 5.4.99.7), encoded by RHTO_04192. Included by getModelFromHomology
- 2 H+ + lanosterol + 3 NADPH + 3 oxygen → 4,4-dimethyl-5alpha-cholesta-8,14,24-trien-3beta-ol + formate + 4 H2O + 3 NADP(+) in the cytoplasm. cytochrome P450 lanosterol 14-alpha-demethylase (NADP) (EC 1.14.13.70, 1.6.2.4), encoded by RHTO_03865 and RHTO_06309. Included by getModelFromHomology
- 4,4-dimethyl-5alpha-cholesta-8,14,24-trien-3beta-ol + H+ + NADPH → 14-demethyllanosterol + NADP(+) in the cytoplasm. C-14 sterol reductase (EC 1.3.1.70), encoded by RHTO_02033. Included by getModelFromHomology
- D-mannose 1-phosphate + GTP + H+ → diphosphate + GDP-alpha-D-mannose in the cytoplasm. mannose-1-phosphate guanylyltransferase (EC 2.7.7.13), encoded by RHTO_02463. Included by getModelFromHomology
- (2S,3R)-3-hydroxybutane-1,2,3-tricarboxylic acid → pyruvate + succinate in the mitochondrion. methylisocitrate lyase (EC 4.1.3.30), encoded by RHTO_03507 or RHTO_05768. Included by getModelFromHomology
- H+ + 2 pyruvate → 2-acetyllactic acid + CO2 in the mitochondrion. acetolactate synthase (EC 2.2.1.6), encoded by (RHTO_03988 and RHTO_03298) or RHTO_03298. Included by getModelFromHomology
- 2-acetyllactic acid + H+ + NADPH → (R)-2,3-dihydroxy-3-methylbutanoate + NADP(+) in the mitochondrion. acetohydroxy acid isomeroreductase (EC 1.1.1.86), encoded by RHTO_04566. Included by getModelFromHomology
- (R)-2,3-dihydroxy-3-methylbutanoate → 3-methyl-2-oxobutanoate + H2O in the mitochondrion. dihydroxy-acid dehydratase (2,3-dihydroxy-3-methylbutanoate) (EC 4.2.1.9), encoded by RHTO_06694 or RHTO_08062. Included by getModelFromHomology
- CoA + NAD + pyruvate → acetyl-CoA + CO2 + NADH in the mitochondrion. pyruvate dehydrogenase (EC 1.2.4.1, 1.8.1.4, 2.3.1.12), encoded by RHTO_07250 and RHTO_01852 and RHTO_07893 and RHTO_01754 and RHTO_03543. Included by getModelFromHomology
- ATP + dADP → ADP + dATP in the cytoplasm. nucleoside diphosphate kinase (EC 2.7.4.6), encoded by RHTO_03292. Included by getModelFromHomology
- ATP + dCDP → ADP + dCTP in the cytoplasm. nucleoside diphosphate kinase (EC 2.7.4.6), encoded by RHTO_03292. Included by getModelFromHomology
- ATP + dGDP → ADP + dGTP in the cytoplasm. nucleoside diphosphate kinase (EC 2.7.4.6), encoded by RHTO_03292. Included by getModelFromHomology
- ATP + dTDP → ADP + dTTP in the cytoplasm. nucleoside diphosphate kinase (EC 2.7.4.6), encoded by RHTO_03292. Included by getModelFromHomology
- ATP + GDP → ADP + GTP in the cytoplasm. nucleoside diphosphate kinase (EC 2.7.4.6), encoded by RHTO_03292. Included by getModelFromHomology
- ATP + IDP → ADP + ITP in the cytoplasm. nucleoside diphosphate kinase (EC 2.7.4.6), encoded by RHTO_03292. Included by getModelFromHomology
- ATP + dIDP → ADP + dITP in the cytoplasm. nucleoside diphosphate kinase (EC 2.7.4.6), encoded by RHTO_03292. Included by getModelFromHomology
- ATP + dUDP → ADP + dUTP in the cytoplasm. nucleoside diphosphate kinase (EC 2.7.4.6), encoded by RHTO_03292. Included by getModelFromHomology
- ATP + UDP → ADP + UTP in the cytoplasm. nucleoside-diphosphate kinase (ATP:UDP) (EC 2.7.4.6), encoded by RHTO_03292. Included by getModelFromHomology
- methanethiol + O-acetyl-L-homoserine → acetate + H+ + L-methionine in the cytoplasm. O-acetylhomoserine (thiol)-lyase (EC 2.5.1.47, 2.5.1.49), encoded by RHTO_02616. Included by getModelFromHomology
- hydrogen sulfide + O-acetyl-L-homoserine → acetate + H+ + L-homocysteine in the cytoplasm. O-acetylhomoserine (thiol)-lyase (EC 2.5.1.47, 2.5.1.49), encoded by RHTO_02616. Included by getModelFromHomology
- D-mannose 1-phosphate → D-mannose 6-phosphate in the cytoplasm. phosphomannomutase (EC 5.4.2.8), encoded by RHTO_04193. Included by getModelFromHomology
- 2 5-aminolevulinate → H+ + 2 H2O + porphobilinogen in the cytoplasm. porphobilinogen synthase (EC 4.2.1.24), encoded by RHTO_04450. Included by getModelFromHomology
- H2O + 4 porphobilinogen → 4 ammonium + preuroporphyrinogen in the cytoplasm. hydroxymethylbilane synthase (EC 2.5.1.61), encoded by RHTO_08149. Included by getModelFromHomology
- preuroporphyrinogen → H2O + uroporphyrinogen III in the cytoplasm. uroporphyrinogen-III synthase (EC 4.2.1.75), encoded by RHTO_03383. Included by getModelFromHomology
- 4 H+ + uroporphyrinogen III → 4 CO2 + coproporphyrinogen III in the cytoplasm. uroporphyrinogen decarboxylase (uroporphyrinogen III) (EC 4.1.1.37), encoded by RHTO_03490. Included by getModelFromHomology
- coproporphyrinogen III + 2 H+ + oxygen → 2 CO2 + 2 H2O + protoporphyrinogen in the cytoplasm. coproporphyrinogen oxidase (O2 required) (EC 1.3.3.3), encoded by RHTO_03472. Included by getModelFromHomology
- 3 oxygen + 2 protoporphyrinogen → 6 H2O + 2 protoporphyrin in the mitochondrion. protoporphyrinogen oxidase (EC 1.3.3.4), encoded by RHTO_00658. Included by getModelFromHomology
- iron(2+) + protoporphyrin → ferroheme b + 2 H+ in the mitochondrion. ferrochelatase (EC 4.99.1.1), encoded by RHTO_05995. Included by getModelFromHomology
- farnesyl diphosphate + ferroheme b + H2O → diphosphate + heme o in the mitochondrion. Heme O synthase (EC 2.5.1.-), encoded by RHTO_04291. Included by getModelFromHomology
- nicotinamide ribose + phosphate → alpha-D-ribose 1-phosphate(2-) + H+ + nicotinamide in the cytoplasm. purine-nucleoside phosphorylase (EC 2.4.2.1, 2.4.2.28, 3.2.2.3), encoded by RHTO_04784 and RHTO_05934 and RHTO_05997. Identified from homology to Yarrowia lipolytica
- alpha-D-ribose 1-phosphate(2-) → ribose-5-phosphate in the cytoplasm. phosphopentomutase (EC 5.4.2.2, 5.4.2.7), encoded by RHTO_01766 or RHTO_07820. Included by getModelFromHomology
- guanosine + phosphate → alpha-D-ribose 1-phosphate(2-) + guanine in the cytoplasm. guanosine phosphorylase (EC 2.4.2.1), encoded by RHTO_05997. Included by getModelFromHomology
- guanosine + phosphate → alpha-D-ribose 1-phosphate(2-) + guanine in the mitochondrion. guanosine phosphorylase (EC 2.4.2.1), encoded by RHTO_05997. Included by getModelFromHomology
- inosine + phosphate → alpha-D-ribose 1-phosphate(2-) + hypoxanthine in the cytoplasm. inosine phosphorylase (EC 2.4.2.1), encoded by RHTO_05997. Included by getModelFromHomology
- 1-pyrroline-5-carboxylate + 2 H+ + NADPH → L-proline + NADP(+) in the cytoplasm. pyrroline-5-carboxylate reductase (EC 1.5.1.2), encoded by RHTO_04419. Included by getModelFromHomology
- ATP + riboflavin → ADP + FMN + H+ in the mitochondrion. riboflavin kinase (EC 2.7.1.26), encoded by RHTO_01320. Included by getModelFromHomology
- 3-hexaprenyl-4,5-dihydroxybenzoic acid + S-adenosyl-L-methionine → 3-hexaprenyl-4-hydroxy-5-methoxybenzoic acid + H+ + S-adenosyl-L-homocysteine in the mitochondrion. S-adenosyl-L-methionine:3-hexaprenyl-4,5-dihydroxylate O-methyltransferase (EC 1.14.13.-, 2.1.1.114, 2.1.1.201, 2.1.1.64, 2.7.-.-), encoded by RHTO_06687 and RHTO_03730 and RHTO_05146 and RHTO_00339 and RHTO_06918 and RHTO_00813 and RHTO_01107. Identified from homology, manual curation
- H+ + NADH + oxygen + squalene → (S)-2,3-epoxysqualene + H2O + NAD in the endoplasmic reticulum. squalene epoxidase (NAD) (EC 1.14.14.17), encoded by RHTO_01745. Included by getModelFromHomology
- H+ + NADPH + oxygen + squalene → (S)-2,3-epoxysqualene + H2O + NADP(+) in the endoplasmic reticulum. squalene epoxidase (NADP) (EC 1.14.14.17), encoded by RHTO_01745. Included by getModelFromHomology
- 5,10-methenyl-THF + H2O → 5-formyltetrahydrofolic acid + H+ in the mitochondrion. tetrahydrofolate aminomethyltransferase (EC 1.4.4.2, 1.8.1.4, 2.1.2.10), encoded by RHTO_02808 and RHTO_01709 and RHTO_07893 and RHTO_06925. Included by getModelFromHomology
- isopentenyl diphosphate + pentaprenyl diphosphate → diphosphate + hexaprenyl diphosphate in the mitochondrion. trans-pentaprenyltranstransferase (EC 2.5.1.-), encoded by RHTO_00464. Included by getModelFromHomology
- 4-hydroxybenzoate + hexaprenyl diphosphate → 3-hexaprenyl-4-hydroxybenzoic acid + diphosphate in the mitochondrion. hydroxybenzoate octaprenyltransferase (EC 2.5.1.39), encoded by RHTO_02858. Included by getModelFromHomology
- UDP-D-glucose → UDP-D-galactose in the cytoplasm. UDPglucose 4-epimerase (EC 5.1.3.2, 5.1.3.3), encoded by RHTO_00391. Included by getModelFromHomology
- lauroyl-CoA + malonyl-CoA + H+ → CO2 + CoA + 3-oxotetradecanoyl-CoA in the endoplasmic reticulum membrane. elongase I (3-oxotetradecanoyl-CoA) (EC 2.3.1.199), encoded by RHTO_02657. Included by getModelFromHomology
- H+ + 3-oxotetradecanoyl-CoA + NADPH → NADP(+) + (S)-3-hydroxytetradecanoyl-CoA in the endoplasmic reticulum membrane. B-ketoacyl-CoA reductase ((S)-3-hydroxytetradecanoyl-CoA) (EC 1.1.1.330), encoded by RHTO_05562. Included by getModelFromHomology
- (S)-3-hydroxytetradecanoyl-CoA → H2O + trans-tetradec-2-enoyl-CoA in the endoplasmic reticulum membrane. B-hydroxyacyl-CoA dehydratase (trans-tetradec-2-enoyl-CoA) (EC 4.2.1.134), encoded by RHTO_03657. Included by getModelFromHomology
- H+ + NADPH + trans-tetradec-2-enoyl-CoA → myristoyl-CoA + NADP(+) in the endoplasmic reticulum membrane. trans-2-enoyl-CoA reductase (n-C14:0CoA) (EC 1.3.1.93), encoded by RHTO_05958. Included by getModelFromHomology
- malonyl-CoA + H+ + myristoyl-CoA → CO2 + CoA + 3-oxopalmitoyl-CoA in the endoplasmic reticulum membrane. elongase I (3-oxopalmitoyl-CoA) (EC 2.3.1.199), encoded by RHTO_02657. Included by getModelFromHomology
- H+ + 3-oxopalmitoyl-CoA + NADPH → NADP(+) + (S)-3-hydroxypalmitoyl-CoA in the endoplasmic reticulum membrane. B-ketoacyl-CoA reductase ((S)-3-hydroxypalmitoyl-CoA) (EC 1.1.1.330), encoded by RHTO_05562. Included by getModelFromHomology
- (S)-3-hydroxypalmitoyl-CoA → H2O + trans-hexadec-2-enoyl-CoA in the endoplasmic reticulum membrane. B-hydroxyacyl-CoA dehydratase (trans-hexadec-2-enoyl-CoA) (EC 4.2.1.134), encoded by RHTO_03657. Included by getModelFromHomology
- H+ + NADPH + trans-hexadec-2-enoyl-CoA → palmitoyl-CoA + NADP(+) in the endoplasmic reticulum membrane. trans-2-enoyl-CoA reductase (n-C16:0CoA) (EC 1.3.1.93), encoded by RHTO_05958. Included by getModelFromHomology
- malonyl-CoA + H+ + palmitoyl-CoA → CO2 + CoA + 3-oxooctadecanoyl-CoA in the endoplasmic reticulum membrane. elongase II (3-oxooctadecanoyl-CoA) (EC 2.3.1.199), encoded by RHTO_02657. Included by getModelFromHomology
- H+ + 3-oxooctadecanoyl-CoA + NADPH → NADP(+) + 3-hydroxyoctadecanoyl-CoA in the endoplasmic reticulum membrane. B-ketoacyl-CoA reductase (3-hydroxyoctadecanoyl-CoA) (EC 1.1.1.330), encoded by RHTO_05562. Included by getModelFromHomology
- 3-hydroxyoctadecanoyl-CoA → H2O + trans-octadec-2-enoyl-CoA in the endoplasmic reticulum membrane. B-hydroxyacyl-CoA dehydratase (trans-octadec-2-enoyl-CoA) (EC 4.2.1.134), encoded by RHTO_03657. Included by getModelFromHomology
- H+ + NADPH + trans-octadec-2-enoyl-CoA → stearoyl-CoA + NADP(+) in the endoplasmic reticulum membrane. trans-2-enoyl-CoA reductase (n-C18:0CoA) (EC 1.3.1.93), encoded by RHTO_05958. Included by getModelFromHomology
- malonyl-CoA + H+ + stearoyl-CoA → CO2 + CoA + 3-oxoicosanoyl-CoA in the endoplasmic reticulum membrane. elongase II or III (3-oxoicosanoyl-CoA) (EC 2.3.1.199), encoded by RHTO_02657. Included by getModelFromHomology
- H+ + 3-oxoicosanoyl-CoA + NADPH → NADP(+) + 3-hydroxyicosanoyl-CoA in the endoplasmic reticulum membrane. B-ketoacyl-CoA reductase (3-hydroxyicosanoyl-CoA) (EC 1.1.1.330), encoded by RHTO_05562. Included by getModelFromHomology
- 3-hydroxyicosanoyl-CoA → H2O + trans-icos-2-enoyl-CoA in the endoplasmic reticulum membrane. B-hydroxyacyl-CoA dehydratase (trans-icos-2-enoyl-CoA) (EC 4.2.1.134), encoded by RHTO_03657. Included by getModelFromHomology
- H+ + NADPH + trans-icos-2-enoyl-CoA → icosanoyl-CoA + NADP(+) in the endoplasmic reticulum membrane. trans-2-enoyl-CoA reductase (n-C20:0CoA) (EC 1.3.1.93), encoded by RHTO_05958. Included by getModelFromHomology
- malonyl-CoA + H+ + icosanoyl-CoA → CO2 + CoA + 3-oxodocosanoyl-CoA in the endoplasmic reticulum membrane. elongase II or III (3-oxodocosanoyl-CoA) (EC 2.3.1.199), encoded by RHTO_02657. Included by getModelFromHomology
- H+ + 3-oxodocosanoyl-CoA + NADPH → NADP(+) + 3-hydroxydocosanoyl-CoA in the endoplasmic reticulum membrane. B-ketoacyl-CoA reductase (3-hydroxydocosanoyl-CoA) (EC 1.1.1.330), encoded by RHTO_05562. Included by getModelFromHomology
- 3-hydroxydocosanoyl-CoA → H2O + trans-docos-2-enoyl-CoA in the endoplasmic reticulum membrane. B-hydroxyacyl-CoA dehydratase (trans-docos-2-enoyl-CoA) (EC 4.2.1.134), encoded by RHTO_03657. Included by getModelFromHomology
- H+ + NADPH + trans-docos-2-enoyl-CoA → docosanoyl-CoA + NADP(+) in the endoplasmic reticulum membrane. trans-2-enoyl-CoA reductase (n-C22:0CoA) (EC 1.3.1.93), encoded by RHTO_05958. Included by getModelFromHomology
- malonyl-CoA + H+ + docosanoyl-CoA → CO2 + CoA + 3-oxotetracosanoyl-CoA in the endoplasmic reticulum membrane. elongase II or III (3-oxotetracosanoyl-CoA) (EC 2.3.1.199), encoded by RHTO_02657. Included by getModelFromHomology
- H+ + 3-oxotetracosanoyl-CoA + NADPH → NADP(+) + 3-hydroxytetracosanoyl-CoA in the endoplasmic reticulum membrane. B-ketoacyl-CoA reductase (3-hydroxytetracosanoyl-CoA) (EC 1.1.1.330), encoded by RHTO_05562. Included by getModelFromHomology
- 3-hydroxytetracosanoyl-CoA → H2O + trans-tetracos-2-enoyl-CoA in the endoplasmic reticulum membrane. B-hydroxyacyl-CoA dehydratase (trans-tetracos-2-enoyl-CoA) (EC 4.2.1.134), encoded by RHTO_03657. Included by getModelFromHomology
- H+ + NADPH + trans-tetracos-2-enoyl-CoA → tetracosanoyl-CoA + NADP(+) in the endoplasmic reticulum membrane. trans-2-enoyl-CoA reductase (n-C24:0CoA) (EC 1.3.1.93), encoded by RHTO_05958. Included by getModelFromHomology
- malonyl-CoA + H+ + tetracosanoyl-CoA → CO2 + CoA + 3-oxohexacosanoyl-CoA in the endoplasmic reticulum membrane. elongase III (3-oxohexacosanoyl-CoA) (EC 2.3.1.199), encoded by RHTO_02657. Included by getModelFromHomology
- H+ + 3-oxohexacosanoyl-CoA + NADPH → NADP(+) + (S)-3-hydroxyhexacosanoyl-CoA in the endoplasmic reticulum membrane. B-ketoacyl-CoA reductase ((S)-3-hydroxyhexacosanoyl-CoA) (EC 1.1.1.330), encoded by RHTO_05562. Included by getModelFromHomology
- (S)-3-hydroxyhexacosanoyl-CoA → H2O + trans-hexacos-2-enoyl-CoA in the endoplasmic reticulum membrane. B-hydroxyacyl-CoA dehydratase (trans-hexacos-2-enoyl-CoA) (EC 4.2.1.134), encoded by RHTO_03657. Included by getModelFromHomology
- H+ + NADPH + trans-hexacos-2-enoyl-CoA → NADP(+) + hexacosanoyl-CoA in the endoplasmic reticulum membrane. trans-2-enoyl-CoA reductase (n-C26:0CoA) (EC 1.3.1.93), encoded by RHTO_05958. Included by getModelFromHomology
- oxygen + palmitoleoyl-CoA(4-) → hydrogen peroxide + trans-2,cis-9-hexadecadienoyl-CoA in the peroxisome. acyl-CoA oxidase (palmitoleoyl-CoA) (EC 1.3.3.6), encoded by RHTO_03890. Included by getModelFromHomology
- oleoyl-CoA + oxygen → hydrogen peroxide + trans-2,cis-9-octadecadienoyl-CoA in the peroxisome. acyl-CoA oxidase (oleoyl-CoA) (EC 1.3.3.6), encoded by RHTO_03890. Included by getModelFromHomology
- CoA + acetoacetyl-CoA → 2 acetyl-CoA in the peroxisome. acetyl-CoA C-acyltransferase (acetyl-CoA) (EC 2.3.1.16), encoded by RHTO_00300 or RHTO_02848 or RHTO_07118. Included by getModelFromHomology
- CoA + 3-oxohexanoyl-CoA → acetyl-CoA + butanoyl-CoA in the peroxisome. acetyl-CoA C-acyltransferase (butanoyl-CoA) (EC 2.3.1.16), encoded by RHTO_00300 or RHTO_02848 or RHTO_07118. Included by getModelFromHomology
- H2O + butanoyl-CoA → CoA + H+ + butyrate in the peroxisome. peroxisomal acyl-CoA thioesterase (4:0) (EC 3.1.2.2), encoded by RHTO_01116. Identified from homology, manual curation
- oxygen + butanoyl-CoA → hydrogen peroxide + but-2-enoyl-CoA in the peroxisome. acyl-CoA oxidase (butanoyl-CoA) (EC 1.3.3.6), encoded by RHTO_03890. Included by getModelFromHomology
- CoA + 3-oxooctanoyl-CoA → acetyl-CoA + hexanoyl-CoA in the peroxisome. acetyl-CoA C-acyltransferase (hexanoyl-CoA) (EC 2.3.1.16), encoded by RHTO_00300 or RHTO_02848 or RHTO_07118. Included by getModelFromHomology
- H2O + hexanoyl-CoA → CoA + H+ + hexanoate in the peroxisome. peroxisomal acyl-CoA thioesterase (6:0) (EC 3.1.2.2), encoded by RHTO_01116. Identified from homology, manual curation
- oxygen + hexanoyl-CoA → hydrogen peroxide + trans-hex-2-enoyl-CoA in the peroxisome. acyl-CoA oxidase (hexanoyl-CoA) (EC 1.3.3.6), encoded by RHTO_03890. Included by getModelFromHomology
- CoA + 3-oxoicosanoyl-CoA → acetyl-CoA + stearoyl-CoA in the peroxisome. acetyl-CoA C-acyltransferase (stearoyl-CoA) (EC 2.3.1.16), encoded by RHTO_00300 or RHTO_02848 or RHTO_07118. Included by getModelFromHomology
- oxygen + stearoyl-CoA → hydrogen peroxide + trans-octadec-2-enoyl-CoA in the peroxisome. acyl-CoA oxidase (octadecanoyl-CoA) (EC 1.3.3.6), encoded by RHTO_03890. Included by getModelFromHomology
- CoA + 3-oxodocosanoyl-CoA → acetyl-CoA + icosanoyl-CoA in the peroxisome. acetyl-CoA C-acyltransferase (icosanoyl-CoA) (EC 2.3.1.16), encoded by RHTO_00300 or RHTO_02848 or RHTO_07118. Included by getModelFromHomology
- oxygen + icosanoyl-CoA → hydrogen peroxide + trans-icos-2-enoyl-CoA in the peroxisome. acyl-CoA oxidase (icosanoyl-CoA) (EC 1.3.3.6), encoded by RHTO_03890. Included by getModelFromHomology
- CoA + 3-oxotetracosanoyl-CoA → acetyl-CoA + docosanoyl-CoA in the peroxisome. acetyl-CoA C-acyltransferase (docosanoyl-CoA) (EC 2.3.1.16), encoded by RHTO_00300 or RHTO_02848 or RHTO_07118. Included by getModelFromHomology
- oxygen + docosanoyl-CoA → hydrogen peroxide + trans-docos-2-enoyl-CoA in the peroxisome. acyl-CoA oxidase (docosanoyl-CoA) (EC 1.3.3.6), encoded by RHTO_03890. Included by getModelFromHomology
- CoA + 3-oxo-cis-hexadec-9-enoyl-CoA → acetyl-CoA + cis-tetradec-7-enoyl-CoA in the peroxisome. acetyl-CoA C-acyltransferase (cis-tetradec-7-enoyl-CoA) (EC 2.3.1.16), encoded by RHTO_00300 or RHTO_02848 or RHTO_07118. Included by getModelFromHomology
- oxygen + cis-tetradec-7-enoyl-CoA → hydrogen peroxide + trans-2,cis-7-tetradecadienoyl-CoA in the peroxisome. acyl-CoA oxidase (cis-tetradec-7-enoyl-CoA) (EC 1.3.3.6), encoded by RHTO_03890. Included by getModelFromHomology
- CoA + 3-oxo-cis-tetradec-7-enoyl-CoA → acetyl-CoA + cis-dodec-5-enoyl-CoA in the peroxisome. acetyl-CoA C-acyltransferase (cis-dodec-5-enoyl-CoA) (EC 2.3.1.16), encoded by RHTO_00300 or RHTO_02848 or RHTO_07118. Included by getModelFromHomology
- oxygen + cis-dodec-5-enoyl-CoA → hydrogen peroxide + trans-2,cis-5-dodecadienoyl-CoA in the peroxisome. acyl-CoA oxidase (cis-dodec-5-enoyl-CoA) (EC 1.3.3.6), encoded by RHTO_03890. Included by getModelFromHomology
- CoA + 3-oxo-cis-dodec-5-enoyl-CoA → acetyl-CoA + cis-dec-3-enoyl-CoA in the peroxisome. acetyl-CoA C-acyltransferase (cis-dec-3-enoyl-CoA) (EC 2.3.1.16), encoded by RHTO_00300 or RHTO_02848 or RHTO_07118. Included by getModelFromHomology
- CoA + 3-oxo-cis-octadec-9-enoyl-CoA → acetyl-CoA + cis-hexadec-7-enoyl-CoA in the peroxisome. acetyl-CoA C-acyltransferase (cis-hexadec-7-enoyl-CoA) (EC 2.3.1.16), encoded by RHTO_00300 or RHTO_02848 or RHTO_07118. Included by getModelFromHomology
- oxygen + cis-hexadec-7-enoyl-CoA → hydrogen peroxide + trans-2,cis-7-hexadecadienoyl-CoA in the peroxisome. acyl-CoA oxidase (cis-hexadec-7-enoyl-CoA) (EC 1.3.3.6), encoded by RHTO_03890. Included by getModelFromHomology
- CoA + 3-oxo-cis-hexadec-7-enoyl-CoA → acetyl-CoA + cis-tetradec-5-enoyl-CoA in the peroxisome. acetyl-CoA C-acyltransferase (cis-tetradec-5-enoyl-CoA) (EC 2.3.1.16), encoded by RHTO_00300 or RHTO_02848 or RHTO_07118. Included by getModelFromHomology
- oxygen + cis-tetradec-5-enoyl-CoA → hydrogen peroxide + trans-2,cis-5-tetradecadienoyl-CoA in the peroxisome. acyl-CoA oxidase (cis-tetradec-5-enoyl-CoA) (EC 1.3.3.6), encoded by RHTO_03890. Included by getModelFromHomology
- CoA + 3-oxo-cis-tetradec-5-enoyl-CoA → acetyl-CoA + cis-dodec-3-enoyl-CoA in the peroxisome. acetyl-CoA C-acyltransferase (cis-dodec-3-enoyl-CoA) (EC 2.3.1.16), encoded by RHTO_00300 or RHTO_02848 or RHTO_07118. Included by getModelFromHomology
- raffinose → D-fructose + melibiose in the extracellular. raffinose invertase (EC 5.3.1.16), encoded by RHTO_00551. Included by getModelFromHomology
- H2O + L-arginine → ornithine + urea in the cytoplasm. arginase (EC 3.5.3.1), encoded by RHTO_05160. Included by getModelFromHomology
- carbamoyl phosphate + ornithine → H+ + L-citrulline + phosphate in the cytoplasm. ornithine carbamoyltransferase (EC 2.1.3.3), encoded by RHTO_06326. Included by getModelFromHomology
- ATP + L-aspartate + L-citrulline → (N(omega)-L-arginino)succinic acid + AMP + diphosphate + H+ in the cytoplasm. argininosuccinate synthase (EC 6.3.4.5), encoded by RHTO_05147. Included by getModelFromHomology
- (N(omega)-L-arginino)succinic acid → fumarate + L-arginine in the cytoplasm. argininosuccinate lyase (EC 4.3.2.1), encoded by RHTO_00558. Included by getModelFromHomology
- H+ + ornithine → CO2 + putrescine in the cytoplasm. ornithine decarboxylase (EC 4.1.1.17), encoded by RHTO_05034. Included by getModelFromHomology
- ATP + H2O + L-aspartate + L-glutamine → AMP + diphosphate + H+ + L-asparagine + L-glutamate in the cytoplasm. asparagine synthase (glutamine-hydrolysing) (EC 6.3.5.4), encoded by RHTO_02759. Included by getModelFromHomology
- H2O + L-asparagine → ammonium + L-aspartate in the cytoplasm. L-asparaginase (EC 3.5.1.1), encoded by RHTO_07901. Included by getModelFromHomology
- ATP + L-aspartate → 4-phospho-L-aspartate + ADP in the cytoplasm. aspartate kinase (EC 2.7.2.4), encoded by RHTO_08097. Included by getModelFromHomology
- 4-phospho-L-aspartate + H+ + NADPH → L-aspartate 4-semialdehyde + NADP(+) + phosphate in the cytoplasm. aspartate-semialdehyde dehydrogenase (EC 1.2.1.11), encoded by RHTO_06811. Included by getModelFromHomology
- H+ + L-aspartate 4-semialdehyde + NADH → L-homoserine + NAD in the cytoplasm. homoserine dehydrogenase (NADH) (EC 1.1.1.3), encoded by RHTO_05802. Included by getModelFromHomology
- ATP + L-homoserine → ADP + H+ + O-phospho-L-homoserine in the cytoplasm. homoserine kinase (EC 2.7.1.39), encoded by RHTO_02013. Included by getModelFromHomology
- H2O + O-phospho-L-homoserine → L-threonine + phosphate in the cytoplasm. threonine synthase (EC 4.2.3.1), encoded by RHTO_03928. Included by getModelFromHomology
- L-threonine → 2-oxobutanoate + ammonium in the cytoplasm. L-threonine deaminase (EC 4.3.1.17, 4.3.1.19), encoded by RHTO_04169. Included by getModelFromHomology
- L-threonine → acetaldehyde + L-glycine in the cytoplasm. threonine aldolase (EC 4.1.2.48), encoded by RHTO_04175 or RHTO_05159. Included by getModelFromHomology
- H+ + L-aspartate 4-semialdehyde + NADPH → L-homoserine + NADP(+) in the cytoplasm. homoserine dehydrogenase (NADP) (EC 1.1.1.3), encoded by RHTO_05802. Included by getModelFromHomology
- FAD + glycerol 3-phosphate → dihydroxyacetone phosphate + FADH2 in the mitochondrion. glycerol-3-phosphate dehydrogenase (fad) (EC 1.1.5.3), encoded by RHTO_07665. Included by getModelFromHomology
- dihydroxyacetone phosphate + H+ + NADH → glycerol 3-phosphate + NAD in the mitochondrion. glycerol-3-phosphate dehydrogenase (NAD) (EC 1.1.1.8), encoded by RHTO_02273 or RHTO_08013. Included by getModelFromHomology

Subsystem: Biosynthesis of secondary metabolites